# Cardiolipin Biosynthesis CL(8:0/12:0/i-22:0/a-25:0) (SMP0305400)

Organism: Mus musculus
Category: Metabolite Pathway / Metabolic

## Summary
Cardiolipin (CL) is an important component of the inner mitochondrial membrane where it constitutes about 20% of the total lipid composition. It is essential for the optimal function of numerous enzymes that are involved in mitochondrial energy metabolism (Wikipedia). Cardiolipin biosynthesis occurs mainly in the mitochondria, but there also exists an alternative synthesis route for CDP-diacylglycerol that takes place in the endoplasmic reticulum. This second route may supplement this pathway. All membrane-localized enzymes are coloured dark green in the image. First, dihydroxyacetone phosphate (or glycerone phosphate) from glycolysis is used by the cytosolic enzyme glycerol-3-phosphate dehydrogenase [NAD(+)] to synthesize sn-glycerol 3-phosphate. Second, the mitochondrial outer membrane enzyme glycerol-3-phosphate acyltransferase esterifies an acyl-group to the sn-1 position of sn-glycerol 3-phosphate to form 1-acyl-sn-glycerol 3-phosphate (lysophosphatidic acid or LPA). Third, the enzyme 1-acyl-sn-glycerol-3-phosphate acyltransferase converts LPA into phosphatidic acid (PA or 1,2-diacyl-sn-glycerol 3-phosphate) by esterifying an acyl-group to the sn-2 position of the glycerol backbone. PA is then transferred to the inner mitochondrial membrane to continue cardiolipin synthesis. Fourth, magnesium-dependent phosphatidate cytidylyltransferase catalyzes the conversion of PA into CDP-diacylglycerol. Fifth, CDP-diacylglycerol--glycerol-3-phosphate 3-phosphatidyltransferase synthesizes phosphatidylglycerophosphate (PGP). Sixth, phosphatidylglycerophosphatase and protein-tyrosine phosphatase dephosphorylates PGP to form phosphatidylglycerol (PG). Last, cardiolipin synthase catalyzes the synthesis of cardiolipin by transferring a phosphatidyl group from a second CDP-diacylglycerol to PG. It requires a divalent metal cation cofactor.

## References
PMID 3027100, PMID 3755721, PMID 3015943, PMID 1721057, PMID 16682971, PMID 16141072